# Tryptophan metabolism - Limosilactobacillus fermentum CECT 5716
KEGG pathway lfr00380
Organism: Limosilactobacillus fermentum CECT 5716 (Prokaryotes > Bacteria > Bacilli > Limosilactobacillus)
Derived from the reference map by orthology, which does not show that the pathway is active here.
Class: Metabolism > Amino acid metabolism

[Reactions]
- (Indol-3-yl)acetamide => Indole-3-acetate. (Indol-3-yl)acetamide + H2O <=> Indole-3-acetate + Ammonia (R03096, EC 3.5.1.4). Catalysed by amidase: LC40_0762.
- 2-Oxoadipate => Glutaryl-CoA. 2-Oxoadipate + CoA + NAD+ <=> Glutaryl-CoA + CO2 + NADH + H+ (R01933, EC 1.2.1.-). Catalysed by dihydrolipoyl dehydrogenase: LC40_0740.
- Acetoacetyl-CoA => Acetyl-CoA. 2 Acetyl-CoA <=> CoA + Acetoacetyl-CoA (R00238, EC 2.3.1.9). Catalysed by acetyl-CoA C-acetyltransferase: LC40_0643.
